L-methionine biosynthesis I in Parabacteroides sp. HGS0025
Subsystem of 1078087.0 (lanl/friendlyNets), a genome-scale metabolic model of Parabacteroides sp. HGS0025. It holds 3 reactions.
The model file names no subsystems; reactions are grouped by the subsystem or pathway that their identifiers have in BiGG, VMH, KEGG or MetaCyc, so a group may be only a fragment of its pathway.

1. rxn42332_c0
   (2R)-2-azaniumyl-4-{[(2R)-2-azaniumyl-2-carboxylatoethyl]sulfanyl}butanoate => Homocysteine + Dehydroalanine  (cytosol)

2. rxn41492_c0
   Dehydroalanine => 2-iminiopropanoate  (cytosol)

3. rxn44493_c0
   H2O + 2-iminiopropanoate => NH3 + Pyruvate  (cytosol)